Path2Models BMID000000140983: Linoleic acid metabolism
Organism: Escherichia coli (strain K12 / MC4100 / BW2952)
1 reaction and 1 gene.
The model assigns no subsystems; reactions are grouped by the KEGG pathway of their KEGG reaction, so a group may be only a fragment of its pathway. Arrows are two-way because the pipeline did not curate directions.

1. Phosphatidylcholine 2-acylhydrolase, EC 3.1.1.4
   linoleate + 1-acylglycerophosphocholine <=> a 1,2-diacyl-sn-glycero-3-phosphocholine + H2O  (intracellular)
   Genes: BWG_3499